Pentose and glucuronate interconversions in Liberibacter crescens (strain BT-1)
Subsystem of Path2Models BMID000000142436, a genome-scale metabolic model of Liberibacter crescens (strain BT-1). It holds 2 reactions and 2 genes.
The model assigns no subsystems; reactions are grouped by the KEGG pathway of their KEGG reaction, so a group may be only a fragment of its pathway. Arrows are two-way because the pipeline did not curate directions.

1. D-Ribulose-5-phosphate 3-epimerase (MNXR4653_i), EC 5.1.3.1
   D-xylulose 5-phosphate(2-) <=> D-ribulose 5-phosphate(2-)  (intracellular)
   Genes: B488_05370
   KEGG R01529

2. UTP:alpha-D-glucose-1-phosphate uridylyltransferase (MNXR37123_i), EC 2.7.7.9
   H(+) + diphosphate(3-) + UDP-D-glucose(2-) <=> H(+) + UTP (3-) + alpha-D-glucose 1-phosphate(2-)  (intracellular)
   Genes: B488_02160
   KEGG R00289

Genes: B488_05370, B488_02160